extended VTC2 cycle in an organism or community that the file does not name
Subsystem of Prokaryote_Universal (emmamglass/reconstructor), a genome-scale metabolic model of an organism or community that the file does not name. It holds 5 reactions.
The model file names no subsystems; reactions are grouped by the subsystem or pathway that their identifiers have in BiGG, VMH, KEGG or MetaCyc, so a group may be only a fragment of its pathway.

- Glucose-1-phosphate + GDP-L-galactose <-> GDP-glucose + alpha-L-galactose-1-phosphate in the cytosol. RXN4FS-13 (EC 2.7.7.69), no gene assigned.
- GDP-glucose <-> GDP-mannose in the cytosol. GDP-alpha-D-glucose 2-epimerase, no gene assigned.
- GDP-glucose <-> GDP-mannose in the cytosol. GDP-alpha-D-glucose 2-epimerase, no gene assigned.
- GDP-glucose <-> GDP-mannose in the cytosol. GDP-alpha-D-glucose 2-epimerase, no gene assigned.
- GDP-glucose <-> GDP-mannose in the cytosol. GDP-alpha-D-glucose 2-epimerase, no gene assigned.